Folate transport and metabolism - Klebsiella pneumoniae CG43
KEGG pathway kpi04981
Organism: Klebsiella pneumoniae CG43 (Prokaryotes > Bacteria > Enterobacteria > Klebsiella)
Projected from a reference pathway through KEGG orthologs, so not all of it need apply to this organism.
Class: Organismal Systems > Digestive system

[Genes]
  D364_17230: 5-formyltetrahydrofolate cyclo-ligase [K01934; EC 6.3.3.2]
  folA (D364_00170): dihydrofolate reductase [K00287; EC 1.5.1.3]
  D364_14765: serine hydroxymethyltransferase [K00600; EC 2.1.2.1]
  D364_16425: thymidylate synthase [K00560; EC 2.1.1.45]
  mmuM (D364_01580): homocysteine methyltransferase [K00547; EC 2.1.1.10]
  metH (D364_22405): B12-dependent methionine synthase [K00548; EC 2.1.1.13]
